blankName (saracardoso/Metabolic_Models): Tricarboxylic acid cycle and glyoxylate/dicarboxylate metabolism
Organism: Homo sapiens
47 reactions and 53 genes.

1. MAR04111, EC 1.1.1.42
   H+ + oxalosuccinate -> AKG + CO2  (cytosol)
   Genes: IDH1 or IDH2
   Evidence: PMID 16489927, 9866202

2. MAR04112, EC 1.1.1.42
   H+ + oxalosuccinate -> AKG + CO2  (mitochondria)
   Genes: IDH1 or IDH2
   Evidence: PMID 16489927, 9866202

3. MAR04209, EC 1.2.4.2
   AKG + H+ + thiamin-PP -> 3-carboxy-1-hydroxypropyl-ThPP + CO2  (mitochondria)
   Genes: OGDH or DHTKD1 or OGDHL
   Evidence: PMID 10676873, 3207422 Closed in the default model.

4. MAR06413, EC 1.2.4.2
   3-carboxy-1-hydroxypropyl-ThPP + lipoamide -> S-succinyldihydrolipoamide + thiamin-PP  (mitochondria)
   Genes: OGDH or DHTKD1 or OGDHL
   Evidence: PMID 10676873 Closed in the default model.

5. MAR06414, EC 2.3.1.61
   CoA + S-succinyldihydrolipoamide <-> dihydrolipoamide + succinyl-CoA  (mitochondria)
   Genes: DLST
   Evidence: PMID 8076640, 9620315

6. MAR03787, EC 2.8.3.5
   acetoacetate + succinyl-CoA -> acetoacetyl-CoA + succinate  (mitochondria)
   Genes: OXCT1 or OXCT2
   Evidence: PMID 8751852 Closed in the default model.

7. MAR04147, EC 6.2.1.4
   CoA + GTP + succinate <-> GDP + Pi + succinyl-CoA  (mitochondria)
   Genes: (SUCLG1 and SUCLG2) or (SUCLA2 and SUCLG1)
   Evidence: PMID 2943604, 3422742, 3956747, 9765291

8. MAR04152, EC 6.2.1.5
   ADP + Pi + succinyl-CoA <-> ATP + CoA + succinate  (mitochondria)
   Genes: (SUCLG1 and SUCLG2) or (SUCLA2 and SUCLG1)
   Evidence: PMID 2943604, 3956747, 9765291

9. MAR04652, EC 1.3.5.1
   fumarate + ubiquinol <-> succinate + ubiquinone  (mitochondria)
   Genes: SDHA and SDHB and SDHC and SDHD
   Evidence: PMID 2843227

10. MAR08743, EC 1.3.5.1
   FADH2 + fumarate <-> FAD + succinate  (mitochondria)
   Genes: SDHA and SDHB and SDHC and SDHD

11. MAR05297, EC 1.2.4.2
   AKG + CoA + NAD+ -> CO2 + NADH + succinyl-CoA  (mitochondria)
   Genes: DLD and OGDH and DLST
   Evidence: PMID 18004749, 18206986, 3207422

12. MAR06411, EC 1.2.4.2
   AKG + H+ + lipoamide -> CO2 + S-succinyldihydrolipoamide  (mitochondria)
   Genes: OGDH or DHTKD1 or OGDHL
   Evidence: PMID 10676873

13. MAR04113, EC 1.1.1.42
   H+ + oxalosuccinate -> AKG + CO2  (peroxisome)
   Genes: IDH1 or IDH2
   Evidence: PMID 16489927, 9866202

14. MAR04149, EC 2.3.3.8
   ATP + citrate + CoA -> acetyl-CoA + ADP + OAA + Pi  (cytosol)
   Genes: ACLY
   Evidence: PMID 1371749, 7417478

15. MAR04139, EC 1.1.1.37
   H+ + NADH + OAA -> malate + NAD+  (cytosol)
   Genes: MDH1 or MDH1B
   Evidence: PMID 6625603, 7305925 Closed in the default model.

16. MAR04408, EC 4.2.1.2
   fumarate + H2O -> malate  (cytosol)
   Genes: FH
   Evidence: PMID 7287666 Closed in the default model.

17. MAR04410, EC 4.2.1.2
   fumarate + H2O -> malate  (mitochondria)
   Genes: FH
   Evidence: PMID 7287666 Closed in the default model.

18. MAR04141, EC 1.1.1.37
   H+ + NADH + OAA <-> malate + NAD+  (mitochondria)
   Genes: MDH2
   Evidence: PMID 6625603, 7305925

19. MAR04454, EC 4.2.1.3
   citrate -> isocitrate  (cytosol)
   Genes: ACO1 or IREB2
   Evidence: PMID 15263083, 16511074 Closed in the default model.

20. MAR00710, EC 1.1.1.42
   isocitrate + NADP+ -> AKG + CO2 + NADPH  (cytosol)
   Genes: IDH1 or IDH2
   Evidence: PMID 10521434, 15173171

21. MAR04585, EC 1.1.1.42
   H+ + NADPH + oxalosuccinate <-> isocitrate + NADP+  (cytosol)
   Genes: IDH1 or IDH2
   Evidence: PMID 10521434, 16489927, 9866202

22. MAR04458, EC 4.2.1.3
   cis-aconitate + H2O -> citrate  (mitochondria)
   Genes: ACO2 or ACO1
   Evidence: PMID 15263083, 16511074 Closed in the default model.

23. MAR04145, EC 2.3.3.1, 2.3.3.3
   citrate + CoA + H+ -> acetyl-CoA + H2O + OAA  (mitochondria)
   Genes: CS
   Evidence: PMID 12549038 Closed in the default model.

24. MAR04456, EC 4.2.1.3
   citrate -> isocitrate  (mitochondria)
   Genes: ACO2 or ACO1
   Evidence: PMID 15263083, 16511074 Closed in the default model.

25. MAR03957, EC 1.1.1.41
   isocitrate + NAD+ -> AKG + CO2 + NADH  (mitochondria)
   Genes: IDH3G or IDH3B or IDH3A

26. MAR03958, EC 1.1.1.42
   isocitrate + NADP+ -> AKG + CO2 + NADPH  (mitochondria)
   Genes: IDH1 or IDH2

27. MAR04586, EC 1.1.1.42
   H+ + NADPH + oxalosuccinate <-> isocitrate + NADP+  (mitochondria)
   Genes: IDH1 or IDH2
   Evidence: PMID 10521434, 16489927, 9866202

28. MAR04588, EC 1.1.1.42
   H+ + NADH + oxalosuccinate <-> isocitrate + NAD+  (mitochondria)
   Genes: IDH1 or IDH2
   Evidence: PMID 10521434, 16489927, 18484410, 9866202

29. MAR05294, EC 4.1.-.-
   citrate -> acetate + OAA  (mitochondria)
   Genes: CLYBL
   Evidence: PMID 11741334 Closed in the default model.

30. MAR04465, EC 1.1.1.79, 1.1.1.81
   H+ + hydroxypyruvate + NADPH -> glycerate + NADP+  (cytosol)
   Genes: GRHPR
   Evidence: PMID 2689175, 4835376, 8120891, 9463747

31. MAR08781
   ATP + glycerate -> 2-phospho-D-glycerate + ADP + H+  (cytosol)

32. MAR04587, EC 1.1.1.42
   H+ + NADPH + oxalosuccinate <-> isocitrate + NADP+  (peroxisome)
   Genes: IDH1 or IDH2
   Evidence: PMID 10521434, 16489927, 9866202

33. MAR04589, EC 4.2.1.3
   cis-aconitate + H2O -> isocitrate  (mitochondria)
   Genes: ACO2 or ACO1
   Evidence: PMID 15263083, 16511074 Closed in the default model.

34. MAR07706, EC 1.1.3.15
   glycolate + O2 -> glyoxalate + H2O2  (peroxisome)
   Genes: HAO1 or HAO2 Closed in the default model.

35. MAR07704, EC 1.1.3.15
   glyoxalate + H2O + O2 -> H+ + H2O2 + oxalate  (peroxisome)
   Genes: HAO1 or HAO2 Closed in the default model.

36. MAR08772, EC 2.7.1.3
   ATP + D-xylulose -> ADP + D-xylulose-1-phosphate + H+  (cytosol)
   Genes: KHK

37. MAR08773, EC 4.1.2.13
   D-xylulose-1-phosphate <-> DHAP + glycolaldehyde  (cytosol)
   Genes: ALDOC or ALDOB or ALDOA or LOC112694756

38. MAR08775, EC 1.2.1.4, 1.2.1.5
   glycolaldehyde + H2O + NAD+ -> glycolate + 2 H+ + NADH  (cytosol)
   Genes: ALDH3B1 or ALDH3A2 or ALDH3A1 or ALDH3B2 or ALDH9A1 or ALDH7A1 or ALDH1A3

39. MAR08774
   H+ + hydroxypyruvate -> CO2 + glycolaldehyde  (cytosol) Closed in the default model.

40. MAR08777
   H+ + hydroxypyruvate -> CO2 + glycolaldehyde  (mitochondria) Closed in the default model.

41. MAR08778, EC 1.2.1.3
   glycolaldehyde + H2O + NAD+ -> glycolate + 2 H+ + NADH  (mitochondria)
   Genes: ALDH3A2 or ALDH2 or ALDH1B1 or ALDH9A1 or ALDH7A1 Closed in the default model.

42. MAR08779
   glyoxalate + H+ + NADPH -> glycolate + NADP+  (mitochondria)
   Genes: GRHPR

43. MAR08780, EC 1.1.1.27
   glyoxalate + H2O + NAD+ -> 2 H+ + NADH + oxalate  (cytosol)
   Genes: LDHB or UEVLD or LDHC or LDHAL6A or LDHD or LDHAL6B

44. MAR08782, EC 1.1.1.79, 1.1.1.81
   H+ + hydroxypyruvate + NADH -> glycerate + NAD+  (cytosol)
   Genes: GRHPR

45. Hydroxypyruvate Reductase (NADH), EC 1.1.1.27
   3 H+ + 2 hydroxypyruvate + NADH -> NAD+ + 2 (S)-Glycerate  (cytosol)
   Genes: (LDHB and LDHA) or LDHB or LDHA or LDHC or LDHAL6A or LDHD or LDHAL6B
   Evidence: PMID 14635115, 5635456

46. Malate Dehydrogenase, Peroxisomal
   NAD+ + malate -> H+ + NADH + OAA  (peroxisome)
   Evidence: PMID 17173541 Closed in the default model.

47. Citrate Lyase, EC 4.1.3.6
   citrate -> acetate + OAA  (cytosol)
   Genes: CLYBL
   Evidence: PMID 11741334 Closed in the default model.

Genes: IDH1, IDH2, OXCT1, OXCT2, IDH3G, IDH3B, IDH3A, MDH1, MDH1B, MDH2, CS, SUCLG1, SUCLG2, SUCLA2, ACLY, OGDH, DHTKD1, OGDHL, FH, ACO1, IREB2, ACO2, GRHPR, SDHA, SDHB, SDHC, SDHD, CLYBL, DLD, DLST, HAO1, HAO2, KHK, ALDOC, ALDOB, ALDOA, LOC112694756, ALDH3B1, ALDH3A2, ALDH3A1, ALDH3B2, ALDH9A1, ALDH7A1, ALDH1A3, ALDH2, ALDH1B1, LDHB, UEVLD, LDHC, LDHAL6A, LDHD, LDHAL6B, LDHA